AGORA2 Oscillibacter sp KLE 1745: Starch and sucrose metabolism
Organism: Oscillibacter sp KLE 1745
5 reactions and 2 genes.
Reactions are grouped by the subsystem they have in other AGORA2 strains.

1. Amylomaltase (maltotriose) (AMALT1), EC 2.4.1.25
   Maltose + maltotriose => D-glucose + Maltotetraose  (cytoplasm)
   Genes: HMPREF1546_RS12570

2. Amylomaltase (maltotetraose) (AMALT2), EC 2.4.1.25
   Maltose + Maltotetraose => D-glucose + maltopentaose  (cytoplasm)
   Genes: HMPREF1546_RS12570

3. Amylomaltase (maltopentaose) (AMALT3), EC 2.4.1.25
   Maltose + maltopentaose => D-glucose + Maltohexaose  (cytoplasm)
   Genes: HMPREF1546_RS12570

4. Amylomaltase (maltohexaose) (AMALT4), EC 2.4.1.25
   Maltose + Maltohexaose => D-glucose + maltoheptaose  (cytoplasm)
   Genes: HMPREF1546_RS12570

5. glycogen phosphorylase (GLCP)
   Glycogen + phosphate => D-Glucose 1-phosphate  (cytoplasm)
   Genes: HMPREF1546_RS05360